AGORA2 Staphylococcus aureus M1544: Squalene and cholesterol synthesis
Organism: Staphylococcus aureus M1544
5 reactions and 5 genes.

1. Hydroxymethylglutaryl CoA synthase, EC 2.3.3.10
   CoA + H+ + Hydroxymethylglutaryl-CoA <-> Acetoacetyl-CoA + Acetyl-CoA + H2O  (cytosol)
   Genes: UEK_RS05250
   MetaNetX MNXR100660

2. Mevalonate Kinase (ATP) Cytosol
   ATP + (R)-mevalonate -> (R)-5-phosphonatomevalonate(3-) + ADP + H+  (cytosol)
   Genes: UEK_RS09235
   MetaNetX MNXR3507

3. Phosphomevalonate Kinase, Cytosol
   (R)-5-phosphonatomevalonate(3-) + ATP -> (R)-5-Diphosphomevalonate + ADP  (cytosol)
   Genes: UEK_RS09245
   MetaNetX MNXR69766

4. Diphosphomevalonate Decarboxylase, Cytosol
   (R)-5-Diphosphomevalonate + ATP -> ADP + CO2 + Isopentenyl diphosphate + phosphate  (cytosol)
   Genes: UEK_RS09240
   MetaNetX MNXR68753

5. Isopentenyl-Diphosphate D-Isomerase, EC 5.3.3.2
   Isopentenyl diphosphate <-> Dimethylallyl diphosphate  (cytosol)
   Genes: UEK_RS04150
   Rhea 23287; KEGG R01123; MetaNetX MNXR100796

Genes: UEK_RS09240, UEK_RS05250, UEK_RS04150, UEK_RS09235, UEK_RS09245